A KEGG organism pathway
Organism: Mustela lutreola (European mink) (Eukaryotes > Animals > Mammals > Carnivora) (part 9 of 15)
Genes are placed on KEGG's reference pathway by orthology. The organism may not use every step.

## Further reactions
(9Z,12Z,15Z)-Octadecatrienoic acid <=> Phosphatidylcholine. Phosphatidylcholine + H2O <=> 1-Acyl-sn-glycero-3-phosphocholine + (9Z,12Z,15Z)-Octadecatrienoic acid (R07859, EC 3.1.1.4). Catalysed by secretory phospholipase A2: PLA2G2C (131809504), PLA2G2F (131809761), PLA2G2D (131809794), PLA2G5 (131809925), 131809933, PLA2G1B (131811328), PLA2G3 (131811472), 131819647, PLA2G12B (131828839), PLA2G12A (131829393); phospholipase B1, membrane-associated: PLB1 (131840594); cytosolic phospholipase A2: PLA2G4A (131814320), PLA2G4B (131836152), PLA2G4E (131836157), PLA2G4D (131836158), PLA2G4F (131836160); calcium-independent phospholipase A2: PLA2G6 (131839467); HRAS-like suppressor 3: 131814359, 131814378.
Phosphatidylcholine <=> Phosphatidate. Phosphatidylcholine + H2O <=> Phosphatidate + Choline (R01310, EC 3.1.4.4). Catalysed by phospholipase D1/2: PLD2 (131816943), PLD1 (131824867); phospholipase D3/4: PLD3 (131817509), PLD4 (131837061).
Phosphatidylcholine <=> Phosphatidylserine. Phosphatidylcholine + L-Serine <=> Phosphatidylserine + Choline (R07377). Catalysed by phosphatidylserine synthase 1: PTDSS1 (131826577).
(9Z,12Z,15Z)-Octadecatrienoic acid <=> Phosphatidylcholine. Phosphatidylcholine + H2O <=> 2-Acyl-sn-glycero-3-phosphocholine + (9Z,12Z,15Z)-Octadecatrienoic acid (R07860, EC 3.1.1.32). Catalysed by HRAS-like suppressor 3: 131814359, 131814378.
Phenylpyruvate <=> 2-Hydroxyphenylacetate. Phenylpyruvate + Oxygen <=> 2-Hydroxyphenylacetate + CO2 (R01372, EC 1.13.11.27). Catalysed by 4-hydroxyphenylpyruvate dioxygenase: HPD.
Phenylpyruvate <=> 2-Hydroxy-3-phenylpropenoate (R01378, EC 5.3.2.1). Catalysed by phenylpyruvate tautomerase: MIF (131811526).
L-Phenylalanine <=> Phenylpyruvate. L-Phenylalanine + H2O + Oxygen <=> Phenylpyruvate + Ammonia + Hydrogen peroxide (R00689, EC 1.4.3.2). Catalysed by L-amino-acid oxidase: 131809419, IL4I1.
Phenylacetic acid <=> Phenylacetaldehyde. Phenylacetaldehyde + NAD+ + H2O <=> Phenylacetic acid + NADH + H+ (R02536, EC 1.2.1.5). Catalysed by aldehyde dehydrogenase (NAD(P)+): ALDH3A1, ALDH3B1, 131822737, 131834047.
Phenylacetic acid <=> Phenylacetaldehyde. Phenylacetaldehyde + NADP+ + H2O <=> Phenylacetic acid + NADPH + H+ (R02537, EC 1.2.1.5). Catalysed by aldehyde dehydrogenase (NAD(P)+): ALDH3A1, ALDH3B1, 131822737, 131834047.
3-Fumarylpyruvate <=> Fumarate + Pyruvate. 3-Fumarylpyruvate + H2O <=> Fumarate + Pyruvate (R01085, EC 3.7.1.5). Catalysed by acylpyruvate hydrolase: FAHD1 (131819964).
Gentisate aldehyde <=> 2,5-Dihydroxybenzoate. 2,5-Dihydroxybenzoate + Hydrogen peroxide <=> Gentisate aldehyde + Oxygen + H2O (R02657, EC 1.2.3.1). Catalysed by aldehyde oxidase: 131827589, 131827590, 131827973.
L-Phenylalanine <=> Phenethylamine. L-Phenylalanine <=> Phenethylamine + CO2 (R00699, EC 4.1.1.28). Catalysed by aromatic-L-amino-acid/L-tryptophan decarboxylase: DDC.
L-Phenylalanine <=> L-Tyrosine. Tetrahydrobiopterin + L-Phenylalanine + Oxygen <=> Dihydrobiopterin + L-Tyrosine + H2O (R01795, EC 1.14.16.1). Catalysed by phenylalanine-4-hydroxylase: PAH (131839337).
L-Tyrosine + 3,4-Dihydroxy-L-phenylalanine <=> Dopaquinone. 3,4-Dihydroxy-L-phenylalanine + L-Tyrosine + Oxygen <=> Dopaquinone + 3,4-Dihydroxy-L-phenylalanine + H2O (R02078, EC 1.14.18.1). Catalysed by tyrosinase: TYR.
3-(4-Hydroxyphenyl)pyruvate <=> 2-Hydroxy-3-(4-hydroxyphenyl)propenoate (R03342, EC 5.3.2.1). Catalysed by phenylpyruvate tautomerase: MIF.
4-Hydroxyphenylacetaldehyde <=> 4-Hydroxyphenylacetate. 4-Hydroxyphenylacetaldehyde + NAD+ + H2O <=> 4-Hydroxyphenylacetate + NADH + H+ (R02695, EC 1.2.1.5). Catalysed by aldehyde dehydrogenase (NAD(P)+): ALDH3A1, ALDH3B1, 131822737, 131834047.
4-Hydroxyphenylacetaldehyde <=> 4-Hydroxyphenylacetate. 4-Hydroxyphenylacetaldehyde + NADP+ + H2O <=> 4-Hydroxyphenylacetate + NADPH + H+ (R02697, EC 1.2.1.5). Catalysed by aldehyde dehydrogenase (NAD(P)+): ALDH3A1, ALDH3B1, 131822737, 131834047.
Mandelonitrile <=> Prunasin. Prunasin + H2O <=> Mandelonitrile + D-Glucose (R02558, EC 3.2.1.21). Catalysed by beta-glucosidase: 131825323.
Prunasin <=> Amygdalin. Prunasin + D-Glucose <=> Amygdalin + H2O (R02985, EC 3.2.1.21). Catalysed by beta-glucosidase: 131825323.
Quercetin <=> Isoquercitrin. Isoquercitrin + H2O <=> Quercetin + beta-D-Glucose (R13065, EC 3.2.1.21). Catalysed by beta-glucosidase: 131825323.
4-Coumaryl alcohol <=> p-Hydroxyphenyl lignin (R04007, EC 1.11.1.7). Catalysed by peroxiredoxin 6: PRDX6 (131814772), 131816102.
Coniferyl alcohol <=> Guaiacyl lignin (R02596, EC 1.11.1.7). Catalysed by peroxiredoxin 6: PRDX6, 131816102.
Sinapyl alcohol <=> Syringyl lignin (R03919, EC 1.11.1.7). Catalysed by peroxiredoxin 6: PRDX6, 131816102.
cis-Aconitate <=> Itaconate. cis-Aconitate <=> Itaconate + CO2 (R02243, EC 4.1.1.6). Catalysed by aconitate decarboxylase: ACOD1 (131813766).
Citrate <=> beta-Citryl-L-glutamate. ATP + Citrate + L-Glutamate <=> ADP + Orthophosphate + beta-Citryl-L-glutamate (R10677, EC 6.3.1.17). Catalysed by beta-citrylglutamate/N-acetylaspartylglutamate synthase: RIMKLB (131839093).
3-Phospho-D-glyceroyl phosphate <=> 2,3-Bisphospho-D-glycerate (R01662, EC 5.4.2.4). Catalysed by bisphosphoglycerate/phosphoglycerate mutase: BPGM.
2,3-Bisphospho-D-glycerate <=> 3-Phospho-D-glycerate. 2,3-Bisphospho-D-glycerate + Protein histidine <=> 3-Phospho-D-glycerate + Protein N(tau)-phospho-L-histidine (R01516, EC 5.4.2.11). Catalysed by bisphosphoglycerate/phosphoglycerate mutase: BPGM.
2,3-Bisphospho-D-glycerate <=> 2-Phospho-D-glycerate. 2,3-Bisphospho-D-glycerate + H2O <=> 2-Phospho-D-glycerate + Orthophosphate (R09532, EC 3.1.3.80). Catalysed by multiple inositol-polyphosphate phosphatase / 2,3-bisphosphoglycerate 3-phosphatase: MINPP1 (131828968).
D-Ribulose 5-phosphate <=> D-Ribulose. ATP + D-Ribulose <=> ADP + D-Ribulose 5-phosphate (R01526, EC 2.7.1.47). Catalysed by D-ribulokinase: FGGY (131809789).
GTP <=> GMP. GTP + H2O <=> GMP + Diphosphate (R00426, EC 3.6.1.9). Catalysed by ectonucleotide pyrophosphatase/phosphodiesterase family member 1/3: ENPP1, ENPP3.
GMP <=> GDP. GDP + H2O <=> GMP + Orthophosphate (R00328, EC 3.6.1.5, 3.6.1.6). Catalysed by apyrase: ENTPD8, ENTPD3, ENTPD1; ectonucleoside triphosphate diphosphohydrolase 5/6: ENTPD6 (131808293), ENTPD5 (131836884); ectonucleoside triphosphate diphosphohydrolase 4: ENTPD4 (131834014).
GDP <=> GTP. GTP + H2O <=> GDP + Orthophosphate (R00335, EC 3.6.1.5). Catalysed by apyrase: ENTPD8, ENTPD3, ENTPD1.
Guanosine 3'-diphosphate 5'-triphosphate <=> Guanosine 3',5'-bis(diphosphate). Guanosine 3'-diphosphate 5'-triphosphate + H2O <=> Guanosine 3',5'-bis(diphosphate) + Orthophosphate (R03409, EC 3.6.1.11). Catalysed by exopolyphosphatase: PRUNE1 (131809070).
Guanosine 3',5'-bis(diphosphate) <=> GDP. Guanosine 3',5'-bis(diphosphate) + H2O <=> GDP + Diphosphate (R00336, EC 3.1.7.2). Catalysed by guanosine-3',5'-bis(diphosphate) 3'-pyrophosphohydrolase: HDDC3 (131835585).
GDP <=> GTP. GTP + Pyruvate <=> GDP + Phosphoenolpyruvate (R00430, EC 2.7.1.40). Catalysed by pyruvate kinase: PKM; pyruvate kinase isozymes R/L: PKLR.
GTP <=> 3',5'-Cyclic GMP. GTP <=> 3',5'-Cyclic GMP + Diphosphate (R00434, EC 4.6.1.1, 4.6.1.2). Catalysed by adenylate cyclase 1: ADCY1 (131829179); adenylate cyclase 2: ADCY2 (131831568); adenylate cyclase 3: ADCY3 (131807291); adenylate cyclase 4: ADCY4 (131836404); adenylate cyclase 5: ADCY5 (131824632); adenylate cyclase 6: ADCY6 (131838820); adenylate cyclase 7: ADCY7 (131818734); adenylate cyclase 8: ADCY8 (131826395); adenylate cyclase 9: ADCY9 (131819927); adenylate cyclase 10: ADCY10 (131815291), 131833936; guanylate cyclase soluble subunit alpha: GUCY1A1 (131831646), GUCY1A2 (131835138); guanylate cyclase soluble subunit beta: 131813725, GUCY1B1 (131831668); heat-stable enterotoxin receptor: GUCY2C (131839009); guanylate cyclase 2D/E: GUCY2D (131815657), 131832805; guanylate cyclase 2F: GUCY2F (131821026); atrial natriuretic peptide receptor 1: NPR1 (131815026); atrial natriuretic peptide receptor 2: NPR2 (131812768).
3',5'-Cyclic GMP <=> GMP. 3',5'-Cyclic GMP + H2O <=> GMP (R01234, EC 3.1.4.17, 3.1.4.35). Catalysed by rod cGMP-specific 3',5'-cyclic phosphodiesterase subunit alpha: PDE6A (131831756); cGMP-inhibited 3',5'-cyclic phosphodiesterase B: PDE3B (131809644); dual 3',5'-cyclic-AMP and -GMP phosphodiesterase 11: 131827927; calcium/calmodulin-dependent 3',5'-cyclic nucleotide phosphodiesterase: PDE1A (131827015), PDE1C (131829591), PDE1B (131838653); rod cGMP-specific 3',5'-cyclic phosphodiesterase subunit beta: PDE6B (131819424); cone cGMP-specific 3',5'-cyclic phosphodiesterase subunit alpha': PDE6C (131828631); retinal rod rhodopsin-sensitive cGMP 3',5'-cyclic phosphodiesterase subunit delta: PDE6D (131827337); retinal rod rhodopsin-sensitive cGMP 3',5'-cyclic phosphodiesterase subunit gamma: PDE6G (131816582); retinal cone rhodopsin-sensitive cGMP 3',5'-cyclic phosphodiesterase subunit gamma: PDE6H (131839003); high affinity cGMP-specific 3',5'-cyclic phosphodiesterase 9: PDE9A (131825414); cGMP-specific 3',5'-cyclic phosphodiesterase: PDE5A (131828644); cGMP-dependent 3',5'-cyclic phosphodiesterase: PDE2A (131807824); cAMP and cAMP-inhibited cGMP 3',5'-cyclic phosphodiesterase 10: PDE10A (131833379); cGMP-inhibited 3',5'-cyclic phosphodiesterase A: PDE3A (131838983).
Guanine <=> GMP. GMP + Diphosphate <=> Guanine + 5-Phospho-alpha-D-ribose 1-diphosphate (R01229, EC 2.4.2.8). Catalysed by hypoxanthine phosphoribosyltransferase: 131812296, HPRT1 (131821510).
Xanthine <=> Xanthosine 5'-phosphate. Xanthosine 5'-phosphate + Diphosphate <=> Xanthine + 5-Phospho-alpha-D-ribose 1-diphosphate (R02142, EC 2.4.2.8). Catalysed by hypoxanthine phosphoribosyltransferase: 131812296, HPRT1.
Xanthosine 5'-phosphate <=> Xanthosine. Xanthosine 5'-phosphate + H2O <=> Xanthosine + Orthophosphate (R02719, EC 3.1.3.5). Catalysed by 5'-nucleotidase: NT5C1B, NT5C1A, NT5C, NT5M, NT5C2; 5'-nucleotidase: NT5E.
Xanthosine <=> Xanthine. Xanthosine + Orthophosphate <=> Xanthine + alpha-D-Ribose 1-phosphate (R02297, EC 2.4.2.1). Catalysed by purine-nucleoside phosphorylase: PNP.
1-Methylxanthine <=> 1,7-Dimethylxanthine. 1,7-Dimethylxanthine <=> 1-Methylxanthine (R07943, EC 1.14.14.1). Catalysed by cytochrome P450 family 1 subfamily A2: 131835777.
1,7-Dimethylxanthine <=> 5-Acetylamino-6-formylamino-3-methyluracil (R07940, EC 2.3.1.5). Catalysed by arylamine N-acetyltransferase: 131820345.
1,7-Dimethylxanthine <=> 1,7-Dimethyluric acid (R07945, EC 1.14.14.1). Catalysed by cytochrome P450 family 1 subfamily A2: 131835777.
1,7-Dimethylxanthine <=> 1,7-Dimethyluric acid. 1,7-Dimethylxanthine + Oxygen + H2O <=> 1,7-Dimethyluric acid + Hydrogen peroxide (R07977, EC 1.17.3.2). Catalysed by xanthine dehydrogenase/oxidase: XDH.
dGTP <=> dGMP. dGTP + H2O <=> dGMP + Diphosphate (R01855, EC 3.6.1.-). Catalysed by XTP/dITP diphosphohydrolase: ITPA (131807978).
Deoxyguanosine <=> dGMP. ATP + Deoxyguanosine <=> ADP + dGMP (R01967, EC 2.7.1.113). Catalysed by deoxycitidine/deoxyadenosine/deoxyguanosine kinase: DCK (131823349); deoxyguanosine kinase: DGUOK (131840314).
Deoxyguanosine <=> dGMP. dGMP + H2O <=> Deoxyguanosine + Orthophosphate (R01968, EC 3.1.3.5, 3.1.3.89). Catalysed by 5'-nucleotidase: NT5C1B, NT5C1A, NT5C, NT5M, NT5C2; 5'-deoxynucleotidase: HDDC2 (131833836); 5'-nucleotidase: NT5E.
Deoxyguanosine <=> Guanine. Deoxyguanosine + Orthophosphate <=> Guanine + 2-Deoxy-D-ribose 1-phosphate (R01969, EC 2.4.2.1). Catalysed by purine-nucleoside phosphorylase: PNP.
Dihydrofolate <=> Folate. Dihydrofolate + NAD+ <=> Folate + NADH + H+ (R02235, EC 1.5.1.3). Catalysed by dihydrofolate reductase: DHFR.
Folate <=> Tetrahydrofolate. Tetrahydrofolate + 2 NAD+ <=> Folate + 2 NADH + 2 H+ (R00937, EC 1.5.1.3). Catalysed by dihydrofolate reductase: DHFR.
Tetrahydrofolate <=> 10-Formyltetrahydrofolate. 10-Formyltetrahydrofolate + NADP+ + H2O <=> Tetrahydrofolate + CO2 + NADPH + H+ (R00941, EC 1.5.1.6). Catalysed by formyltetrahydrofolate dehydrogenase: ALDH1L1 (131824324), ALDH1L2 (131839363).
5,10-Methylenetetrahydrofolate <=> 5-Methyltetrahydrofolate. 5-Methyltetrahydrofolate + NADP+ <=> 5,10-Methylenetetrahydrofolate + NADPH + H+ (R01224, EC 1.5.1.53). Catalysed by methylenetetrahydrofolate reductase (NADPH): MTHFR (131810442).
Tetrahydrofolate <=> Folinic acid. Folinic acid + L-Glutamate <=> Tetrahydrofolate + N-Formyl-L-glutamate (R03189, EC 2.1.2.5). Catalysed by glutamate formiminotransferase / formiminotetrahydrofolate cyclodeaminase: FTCD.
Folinic acid <=> 5,10-Methenyltetrahydrofolate. ATP + Folinic acid + H+ <=> ADP + Orthophosphate + 5,10-Methenyltetrahydrofolate (R02301, EC 6.3.3.2). Catalysed by 5-formyltetrahydrofolate cyclo-ligase: MTHFS (131835496).
5,10-Methenyltetrahydrofolate <=> 5-Formiminotetrahydrofolate. 5-Formiminotetrahydrofolate + H+ <=> 5,10-Methenyltetrahydrofolate + Ammonia (R02302, EC 4.3.1.4). Catalysed by glutamate formiminotransferase / formiminotetrahydrofolate cyclodeaminase: FTCD.
Tetrahydrofolate <=> 10-Formyltetrahydrofolate. L-Methionyl-tRNA + 10-Formyltetrahydrofolate <=> Tetrahydrofolate + N-Formylmethionyl-tRNA (R03940, EC 2.1.2.9). Catalysed by methionyl-tRNA formyltransferase: MTFMT (131835928).
Tetrahydrofolate <=> 5,10-Methenyltetrahydrofolate. 5'-Phosphoribosylglycinamide + 5,10-Methenyltetrahydrofolate + H2O <=> 5'-Phosphoribosyl-N-formylglycinamide + Tetrahydrofolate (R04326, EC 2.1.2.2). Catalysed by phosphoribosylamine--glycine ligase / phosphoribosylglycinamide formyltransferase / phosphoribosylformylglycinamidine cyclo-ligase: GART.
Folate <=> Tetrahydrofolate. Tetrahydrofolate + 2 NADP+ <=> Folate + 2 NADPH + 2 H+ (R00940, EC 1.5.1.3). Catalysed by dihydrofolate reductase: DHFR.
Dihydrofolate <=> Folate. Dihydrofolate + NADP+ <=> Folate + NADPH + H+ (R02236, EC 1.5.1.3). Catalysed by dihydrofolate reductase: DHFR.
L-Methionine <=> 4-Methylthio-2-oxobutanoic acid. L-Methionine + H2O + Oxygen <=> 4-Methylthio-2-oxobutanoic acid + Ammonia + Hydrogen peroxide (R00648, EC 1.4.3.2). Catalysed by L-amino-acid oxidase: 131809419, IL4I1.
Methanethiol <=> Hydrogen sulfide. Methanethiol + Oxygen + H2O <=> Hydrogen sulfide + Formaldehyde + Hydrogen peroxide (R01851, EC 1.8.3.4). Catalysed by methanethiol oxidase: SELENBP1 (131809527).
Thiosulfate <=> Sulfite. Thiosulfate + Cyanide ion <=> Sulfite + Thiocyanate (R01931, EC 2.8.1.1). Catalysed by thiosulfate/3-mercaptopyruvate sulfurtransferase: TST, MPST.
ADP <=> AMP. ADP + H2O <=> AMP + Orthophosphate (R00122, EC 3.6.1.5). Catalysed by apyrase: ENTPD8, ENTPD3, ENTPD1.
AMP <=> Adenosine. ATP + Adenosine <=> ADP + AMP (R00185, EC 2.7.1.20). Catalysed by adenosine kinase: ADK (131828807).
Adenosine <=> Adenine. Adenosine + Orthophosphate <=> Adenine + alpha-D-Ribose 1-phosphate (R01561, EC 2.4.2.1). Catalysed by purine-nucleoside phosphorylase: PNP; purine-nucleoside/S-methyl-5'-thioadenosine phosphorylase / adenosine deaminase: LACC1.
AMP <=> Adenine. AMP + Diphosphate <=> Adenine + 5-Phospho-alpha-D-ribose 1-diphosphate (R00190, EC 2.4.2.7). Catalysed by adenine phosphoribosyltransferase: APRT (131817430).
P1,P4-Bis(5'-adenosyl)tetraphosphate <=> ATP. P1,P4-Bis(5'-adenosyl)tetraphosphate + H2O <=> ATP + AMP (R00184, EC 3.6.1.17). Catalysed by bis(5'-nucleosidyl)-tetraphosphatase: NUDT2 (131812428).
ATP <=> AMP. ATP + H2O <=> AMP + Diphosphate (R00087, EC 3.6.1.9). Catalysed by ectonucleotide pyrophosphatase/phosphodiesterase family member 1/3: ENPP1, ENPP3.
ATP <=> 3',5'-Cyclic AMP. ATP <=> 3',5'-Cyclic AMP + Diphosphate (R00089, EC 4.6.1.1). Catalysed by adenylate cyclase 1: ADCY1; adenylate cyclase 2: ADCY2; adenylate cyclase 3: ADCY3; adenylate cyclase 4: ADCY4; adenylate cyclase 5: ADCY5; adenylate cyclase 6: ADCY6; adenylate cyclase 7: ADCY7; adenylate cyclase 8: ADCY8; adenylate cyclase 9: ADCY9; adenylate cyclase 10: ADCY10, 131833936.
3',5'-Cyclic AMP <=> AMP. 3',5'-Cyclic AMP + H2O <=> AMP (R00191, EC 3.1.4.17, 3.1.4.53). Catalysed by cAMP-specific phosphodiesterase 4: PDE4B (131808908), PDE4A (131823518), PDE4C (131823761), PDE4D (131832260); cGMP-inhibited 3',5'-cyclic phosphodiesterase B: PDE3B; dual 3',5'-cyclic-AMP and -GMP phosphodiesterase 11: 131827927; calcium/calmodulin-dependent 3',5'-cyclic nucleotide phosphodiesterase: PDE1A, PDE1C, PDE1B; cGMP-dependent 3',5'-cyclic phosphodiesterase: PDE2A; high affinity cAMP-specific 3',5'-cyclic phosphodiesterase 7: PDE7A (131826772), PDE7B (131833768); high affinity cAMP-specific and IBMX-insensitive 3',5'-cyclic phosphodiesterase 8: PDE8B (131832380), PDE8A (131835551); cAMP and cAMP-inhibited cGMP 3',5'-cyclic phosphodiesterase 10: PDE10A; cGMP-inhibited 3',5'-cyclic phosphodiesterase A: PDE3A.
dATP <=> dADP. dATP + Pyruvate <=> dADP + Phosphoenolpyruvate (R01138, EC 2.7.1.40). Catalysed by pyruvate kinase: PKM; pyruvate kinase isozymes R/L: PKLR.
dADP <=> dAMP. ATP + dAMP <=> ADP + dADP (R01547, EC 2.7.4.3). Catalysed by adenylate kinase: AK4, AK2, AK5, AK1, AK8, 131823382, AK7; adenylate kinase: 131815272, AK6; adenylate/nucleoside-diphosphate kinase: AK9.
dAMP <=> Deoxyadenosine. dAMP + H2O <=> Deoxyadenosine + Orthophosphate (R02088, EC 3.1.3.5, 3.1.3.89). Catalysed by 5'-nucleotidase: NT5C1B, NT5C1A, NT5C, NT5M, NT5C2; 5'-deoxynucleotidase: HDDC2; 5'-nucleotidase: NT5E.
Deoxyadenosine <=> Deoxyinosine. Deoxyadenosine + H2O <=> Deoxyinosine + Ammonia (R02556, EC 3.5.4.4). Catalysed by adenosine deaminase: ADA; adenosine deaminase CECR1: ADA2.
Deoxyadenosine <=> Adenine. Deoxyadenosine + Orthophosphate <=> Adenine + 2-Deoxy-D-ribose 1-phosphate (R02557, EC 2.4.2.1). Catalysed by purine-nucleoside phosphorylase: PNP.
dAMP <=> Deoxyadenosine. ATP + Deoxyadenosine <=> ADP + dAMP (R02089, EC 2.7.1.76). Catalysed by deoxycitidine/deoxyadenosine/deoxyguanosine kinase: DCK.
Sulfite <=> Sulfate. Sulfite + Oxygen + H2O <=> Sulfate + Hydrogen peroxide (R00533, EC 1.8.3.1). Catalysed by sulfite oxidase: SUOX (131838621).
Hydrogen sulfide <=> S-Sulfanylglutathione. Hydrogen sulfide + Glutathione + Quinone <=> S-Sulfanylglutathione + Hydroquinone (R11929, EC 1.8.5.8). Catalysed by eukaryotic sulfide quinone oxidoreductase: SQOR (131836237).
S-Sulfanylglutathione <=> Sulfite. S-Sulfanylglutathione + Oxygen + H2O <=> Glutathione + Sulfite (R08678, EC 1.13.11.18). Catalysed by sulfur dioxygenase: ETHE1 (131817855).
Cob(I)yrinate a,c diamide <=> Adenosyl cobyrinate a,c diamide. Cob(I)yrinate a,c diamide + ATP <=> Adenosyl cobyrinate a,c diamide + Triphosphate (R05220, EC 2.5.1.17). Catalysed by cob(I)alamin adenosyltransferase: MMAB.
1-(5'-Phosphoribosyl)-5-amino-4-imidazolecarboxamide <=> 5-Amino-4-imidazolecarboxyamide. 1-(5'-Phosphoribosyl)-5-amino-4-imidazolecarboxamide + Diphosphate <=> 5-Amino-4-imidazolecarboxyamide + 5-Phospho-alpha-D-ribose 1-diphosphate (R04378, EC 2.4.2.7). Catalysed by adenine phosphoribosyltransferase: APRT.
Hypoxanthine <=> Deoxyinosine. Deoxyinosine + Orthophosphate <=> Hypoxanthine + 2-Deoxy-D-ribose 1-phosphate (R02748, EC 2.4.2.1). Catalysed by purine-nucleoside phosphorylase: PNP.
IMP <=> Hypoxanthine. IMP + Diphosphate <=> Hypoxanthine + 5-Phospho-alpha-D-ribose 1-diphosphate (R01132, EC 2.4.2.8). Catalysed by hypoxanthine phosphoribosyltransferase: 131812296, HPRT1.
IMP <=> GMP. IMP + Ammonia + NADP+ <=> GMP + NADPH + H+ (R01134, EC 1.7.1.7). Catalysed by GMP reductase: GMPR (131834774), GMPR2 (131836391).
Dimethylallyl diphosphate <=> tRNA containing 6-isopentenyladenosine. Dimethylallyl diphosphate + tRNA adenine <=> Diphosphate + tRNA containing 6-isopentenyladenosine (R01122, EC 2.5.1.75). Catalysed by tRNA dimethylallyltransferase: TRIT1 (131809052).
3-Methyl-2-oxobutanoic acid <=> [Dihydrolipoyllysine-residue (2-methylpropanoyl)transferase] S-(2-methylpropanoyl)dihydrolipoyllysine. 3-Methyl-2-oxobutanoic acid + Enzyme N6-(lipoyl)lysine <=> [Dihydrolipoyllysine-residue (2-methylpropanoyl)transferase] S-(2-methylpropanoyl)dihydrolipoyllysine + CO2 (R01701, EC 1.2.4.4). Catalysed by 2-oxoisovalerate dehydrogenase E1 component subunit alpha: BCKDHA; 2-oxoisovalerate dehydrogenase E1 component subunit beta: BCKDHB.
2-Oxobutanoate <=> 2-(alpha-Hydroxypropyl)thiamine diphosphate. 2-Oxobutanoate + Thiamin diphosphate <=> 2-(alpha-Hydroxypropyl)thiamine diphosphate + CO2 (R10996, EC 1.2.4.4). Catalysed by 2-oxoisovalerate dehydrogenase E1 component subunit alpha: BCKDHA; 2-oxoisovalerate dehydrogenase E1 component subunit beta: BCKDHB.
2-(alpha-Hydroxypropyl)thiamine diphosphate <=> Enzyme N6-(S-propyldihydrolipoyl)lysine. 2-(alpha-Hydroxypropyl)thiamine diphosphate + Enzyme N6-(lipoyl)lysine <=> Enzyme N6-(S-propyldihydrolipoyl)lysine + Thiamin diphosphate (R10997, EC 1.2.4.4). Catalysed by 2-oxoisovalerate dehydrogenase E1 component subunit alpha: BCKDHA; 2-oxoisovalerate dehydrogenase E1 component subunit beta: BCKDHB.
(S)-3-Methyl-2-oxopentanoic acid <=> [Dihydrolipoyllysine-residue (2-methylpropanoyl)transferase] S-(2-methylbutanoyl)dihydrolipoyllysine. (S)-3-Methyl-2-oxopentanoic acid + Enzyme N6-(lipoyl)lysine <=> [Dihydrolipoyllysine-residue (2-methylpropanoyl)transferase] S-(2-methylbutanoyl)dihydrolipoyllysine + CO2 (R04225, EC 1.2.4.4). Catalysed by 2-oxoisovalerate dehydrogenase E1 component subunit alpha: BCKDHA; 2-oxoisovalerate dehydrogenase E1 component subunit beta: BCKDHB.
(S)-2-Methylbutanoyl-CoA <=> [Dihydrolipoyllysine-residue (2-methylpropanoyl)transferase] S-(2-methylbutanoyl)dihydrolipoyllysine. (S)-2-Methylbutanoyl-CoA + Enzyme N6-(dihydrolipoyl)lysine <=> CoA + [Dihydrolipoyllysine-residue (2-methylpropanoyl)transferase] S-(2-methylbutanoyl)dihydrolipoyllysine (R03174, EC 2.3.1.168). Catalysed by 2-oxoisovalerate dehydrogenase E2 component (dihydrolipoyl transacylase): DBT.
D-Fructose <=> D-Fructose 6-phosphate. ATP + D-Fructose <=> ADP + D-Fructose 6-phosphate (R00760, EC 2.7.1.1). Catalysed by hexokinase: HK1, HKDC1, HK3, HK2.
D-Fructose <=> D-Fructose 1-phosphate. ATP + D-Fructose <=> ADP + D-Fructose 1-phosphate (R00866, EC 2.7.1.3). Catalysed by ketohexokinase: KHK (131807237).
D-Fructose 1-phosphate <=> Glycerone phosphate. D-Fructose 1-phosphate <=> Glycerone phosphate + D-Glyceraldehyde (R02568, EC 4.1.2.13). Catalysed by fructose-bisphosphate aldolase, class I: ALDOB, ALDOC, ALDOA.
alpha-D-Glucose <=> beta-D-Glucose (R01602, EC 5.1.3.3). Catalysed by aldose 1-epimerase: GALM.
beta-D-Glucose <=> beta-D-Glucose 6-phosphate. ATP + beta-D-Glucose <=> ADP + beta-D-Glucose 6-phosphate (R01600, EC 2.7.1.1). Catalysed by hexokinase: HK1, HKDC1, HK3, HK2.
beta-D-Glucose <=> beta-D-Glucose 6-phosphate. beta-D-Glucose + ADP <=> beta-D-Glucose 6-phosphate + AMP (R09086, EC 2.7.1.147). Catalysed by ADP-dependent glucokinase: ADPGK.
alpha-D-Glucose <=> Dextrin. Dextrin + H2O <=> D-Glucose + Dextrin (R01791, EC 3.2.1.10, 3.2.1.3). Catalysed by sucrase-isomaltase: SI (131824907); maltase-glucoamylase: 131829864, MGAM (131829865).
alpha-D-Glucose 6-phosphate <=> alpha-D-Glucose. alpha-D-Glucose 6-phosphate + H2O <=> alpha-D-Glucose + Orthophosphate (R01788, EC 3.1.3.9). Catalysed by glucose-6-phosphatase: G6PC3 (131815697), G6PC1 (131816468), G6PC2 (131828124).
(Man)1 (Ser/Thr)1 <=> (GlcNAc)1 (Man)1 (Ser/Thr)1. UDP-N-acetyl-D-glucosamine + G13027 <=> UDP + G13026 (R07619, EC 2.4.1.-). Catalysed by beta-1,2-N-acetylglucosaminyltransferase: POMGNT1 (131809323).
(GlcNAc)1 (Man)1 (Ser/Thr)1 <=> (GlcNAc)2 (Man)1 (Ser/Thr)1. UDP-N-acetyl-D-glucosamine + G13026 <=> UDP + G13028 (R07621, EC 2.4.1.-). Catalysed by mannosyl alpha-1,6-glycoprotein beta-1,6-N-acetyl-glucosaminyltransferase, isozyme B: MGAT5B.
CTP <=> CMP. CTP + H2O <=> CMP + Diphosphate (R00515, EC 3.6.1.9, 3.6.1.-). Catalysed by ectonucleotide pyrophosphatase/phosphodiesterase family member 1/3: ENPP1, ENPP3; putative bifunctional nucleoside triphosphate pyrophosphatase / methyltransferase: ASMTL (131822208).
CMP <=> Cytidine. CMP + H2O <=> Cytidine + Orthophosphate (R00511, EC 3.1.3.5, 3.1.3.91). Catalysed by 5'-nucleotidase: NT5C1B, NT5C1A, NT5C, NT5M, NT5C2; 5'-nucleotidase: NT5E; 7-methylguanosine nucleotidase: NT5C3B (131816124), NT5C3A (131829599).
Cytidine <=> Uridine. Cytidine + H2O <=> Uridine + Ammonia (R01878, EC 3.5.4.5). Catalysed by cytidine deaminase: CDA (131810416).
Malonate <=> Malonyl-CoA. ATP + Malonate + CoA <=> AMP + Diphosphate + Malonyl-CoA (R12300, EC 6.2.1.76, 6.2.1.-). Catalysed by malonyl-CoA/methylmalonyl-CoA synthetase: ACSF3.
CMP <=> Cytidine. ATP + Cytidine <=> ADP + CMP (R00513, EC 2.7.1.48). Catalysed by uridine kinase: UCKL1 (131808050), UCK1 (131812272), UCK2 (131814496).
CMP <=> Cytidine. UTP + Cytidine <=> UDP + CMP (R00516). Catalysed by uridine kinase: UCKL1, UCK1, UCK2.
CMP <=> Cytidine. GTP + Cytidine <=> GDP + CMP (R00517, EC 2.7.1.48). Catalysed by uridine kinase: UCKL1, UCK1, UCK2.
CMP <=> Cytidine. dATP + Cytidine <=> dADP + CMP (R01548). Catalysed by uridine kinase: UCKL1, UCK1, UCK2.
CMP <=> Cytidine. dGTP + Cytidine <=> dGDP + CMP (R02091). Catalysed by uridine kinase: UCKL1, UCK1, UCK2.
CMP <=> Cytidine. dCTP + Cytidine <=> dCDP + CMP (R02371). Catalysed by uridine kinase: UCKL1, UCK1, UCK2.
CMP <=> Cytidine. dUTP + Cytidine <=> dUDP + CMP (R02372). Catalysed by uridine kinase: UCKL1, UCK1, UCK2.
CTP <=> CDP. CTP + H2O <=> CDP + Orthophosphate (R00569, EC 3.6.1.5). Catalysed by apyrase: ENTPD8, ENTPD3, ENTPD1.
CDP <=> CMP. ATP + CMP <=> ADP + CDP (R00512, EC 2.7.4.14). Catalysed by UMP-CMP kinase: CMPK1; UMP-CMP kinase 2, mitochondrial: CMPK2.
CDP <=> CMP. CDP + H2O <=> CMP + Orthophosphate (R00514, EC 3.6.1.5). Catalysed by apyrase: ENTPD8, ENTPD3, ENTPD1.
dCTP <=> dCMP. dCTP + H2O <=> dCMP + Diphosphate (R01668, EC 3.6.1.12). Catalysed by dCTP diphosphatase: DCTPP1 (131819265).
UTP <=> UDP. UTP + H2O <=> UDP + Orthophosphate (R00159, EC 3.6.1.5). Catalysed by apyrase: ENTPD8, ENTPD3, ENTPD1.
dUDP <=> dUMP. ATP + dUMP <=> ADP + dUDP (R02098, EC 2.7.4.9). Catalysed by dTMP kinase: DTYMK.
dUMP <=> dCMP. dCMP + H2O <=> dUMP + Ammonia (R01663, EC 3.5.4.12). Catalysed by dCMP deaminase: DCTD (131820498).
L-Lysine + Biotin <=> Biocytin. Biocytin + H2O <=> Biotin + L-Lysine (R01077, EC 3.5.1.12). Catalysed by biotinidase: BTD (131824519).
D-Proline <=> 1-Pyrroline-2-carboxylate. D-Proline + Oxygen <=> 1-Pyrroline-2-carboxylate + Hydrogen peroxide (R02894, EC 1.4.3.3). Catalysed by D-amino-acid oxidase: DAO.
Cadaverine <=> 5-Aminopentanal. Cadaverine + H2O + Oxygen <=> 5-Aminopentanal + Ammonia + Hydrogen peroxide (R06740, EC 1.4.3.21). Catalysed by primary-amine oxidase: AOC2 (131816139), 131816380, 131816429.
(S)-2,3,4,5-Tetrahydropyridine-2-carboxylate <=> L-Pipecolate. L-Pipecolate + Oxygen <=> (S)-2,3,4,5-Tetrahydropyridine-2-carboxylate + Hydrogen peroxide (R02204, EC 1.5.3.7). Catalysed by sarcosine oxidase / L-pipecolate oxidase: PIPOX.
L-Serine <=> D-Serine (R00589, EC 5.1.1.18). Catalysed by serine racemase: SRR (131817047).
L-Serine <=> Dehydroalanine. L-Serine <=> Dehydroalanine + H2O (R00590, EC 4.3.1.17). Catalysed by L-serine/L-threonine ammonia-lyase: SDS, SDSL.
L-Serine <=> L-Cysteine. L-Serine + Hydrogen sulfide <=> L-Cysteine + H2O (R00891, EC 4.2.1.22). Catalysed by cystathionine beta-synthase: CBS.

Name of this pathway: Metabolic pathways - Mustela lutreola (European mink)
KEGG pathway mlk01100
